Cardiolipin Biosynthesis CL(i-12:0/a-25:0/i-14:0/i-15:0)[rac] (SMP0426247)

Organism: Mus musculus
Category: Metabolite Pathway / Metabolic

Summary
Cardiolipin (CL) is an important component of the inner mitochondrial membrane where it constitutes about 20% of the total lipid composition. It is essential for the optimal function of numerous enzymes that are involved in mitochondrial energy metabolism (Wikipedia). Cardiolipin biosynthesis occurs mainly in the mitochondria, but there also exists an alternative synthesis route for CDP-diacylglycerol that takes place in the endoplasmic reticulum. This second route may supplement this pathway. All membrane-localized enzymes are coloured dark green in the image. First, dihydroxyacetone phosphate (or glycerone phosphate) from glycolysis is used by the cytosolic enzyme glycerol-3-phosphate dehydrogenase [NAD(+)] to synthesize sn-glycerol 3-phosphate. Second, the mitochondrial outer membrane enzyme glycerol-3-phosphate acyltransferase esterifies an acyl-group to the sn-1 position of sn-glycerol 3-phosphate to form 1-acyl-sn-glycerol 3-phosphate (lysophosphatidic acid or LPA). Third, the enzyme 1-acyl-sn-glycerol-3-phosphate acyltransferase converts LPA into phosphatidic acid (PA or 1,2-diacyl-sn-glycerol 3-phosphate) by esterifying an acyl-group to the sn-2 position of the glycerol backbone. PA is then transferred to the inner mitochondrial membrane to continue cardiolipin synthesis. Fourth, magnesium-dependent phosphatidate cytidylyltransferase catalyzes the conversion of PA into CDP-diacylglycerol. Fifth, CDP-diacylglycerol--glycerol-3-phosphate 3-phosphatidyltransferase synthesizes phosphatidylglycerophosphate (PGP). Sixth, phosphatidylglycerophosphatase and protein-tyrosine phosphatase dephosphorylates PGP to form phosphatidylglycerol (PG). Last, cardiolipin synthase catalyzes the synthesis of cardiolipin by transferring a phosphatidyl group from a second CDP-diacylglycerol to PG. It requires a divalent metal cation cofactor.

References
PMID 3027100, PMID 3755721, PMID 3015943, PMID 1721057, PMID 16682971, PMID 16141072